# Biosynthesis of secondary metabolites - Candidatus Pelagisphaera phototrophica (part 2 of 2)
KEGG pathway ppht01110
Organism: Candidatus Pelagisphaera phototrophica (Prokaryotes > Bacteria > Verrucomicrobiota > Pelagisphaera)
Genes are placed on KEGG's reference pathway by orthology. The organism may not use every step.

Further reactions
Anthraniloyl-CoA <=> 2-Methylquinolin-4-ol. Anthraniloyl-CoA + 2 Malonyl-CoA <=> 2-Methylquinolin-4-ol + 3 CO2 + 3 CoA (R12049, EC 2.3.1.-). Catalysed by acyl carrier protein: GA004_06415, GA004_10175, GA004_12365.
Indoleglycerol phosphate <=> Indole. Indoleglycerol phosphate <=> Indole + D-Glyceraldehyde 3-phosphate (R02340, EC 4.2.1.20). Catalysed by tryptophan synthase alpha chain: trpA; tryptophan synthase beta chain: trpB.
L-Methionine <=> S-Adenosyl-L-methionine. Orthophosphate + Diphosphate + S-Adenosyl-L-methionine <=> ATP + L-Methionine + H2O (R00177, EC 2.5.1.6). Catalysed by S-adenosylmethionine synthetase: metK (GA004_04175).
Chorismate <=> Prephenate (R01715, EC 5.4.99.5). Catalysed by chorismate mutase / prephenate dehydratase: pheA (GA004_08580).
Prephenate <=> Phenylpyruvate. Prephenate <=> Phenylpyruvate + H2O + CO2 (R01373, EC 4.2.1.51). Catalysed by chorismate mutase / prephenate dehydratase: pheA.
Phenylpyruvate <=> L-Phenylalanine. L-Phenylalanine + 2-Oxoglutarate <=> Phenylpyruvate + L-Glutamate (R00694, EC 2.6.1.1, 2.6.1.9). Catalysed by aspartate aminotransferase: GA004_02220; histidinol-phosphate aminotransferase: GA004_00180, hisC.
L-Arogenate <=> L-Phenylalanine. L-Arogenate <=> L-Phenylalanine + H2O + CO2 (R00691, EC 4.2.1.51). Catalysed by chorismate mutase / prephenate dehydratase: pheA.
trans,trans-Farnesyl diphosphate <=> di-trans,poly-cis-Undecaprenyl diphosphate. trans,trans-Farnesyl diphosphate + 8 Isopentenyl diphosphate <=> di-trans,poly-cis-Undecaprenyl diphosphate + 8 Diphosphate (R06447, EC 2.5.1.31). Catalysed by undecaprenyl diphosphate synthase: GA004_15105.
trans,trans-Farnesyl diphosphate <=> all-trans-Octaprenyl diphosphate. trans,trans-Farnesyl diphosphate + 5 Isopentenyl diphosphate <=> all-trans-Octaprenyl diphosphate + 5 Diphosphate (R09248, EC 2.5.1.90). Catalysed by octaprenyl-diphosphate synthase: GA004_00420.
S-Farnesyl protein <=> Protein C-terminal S-farnesyl-L-cysteine. S-Farnesyl protein + H2O <=> Protein C-terminal S-farnesyl-L-cysteine + Peptide (R09845, EC 3.4.24.84). Catalysed by STE24 endopeptidase: GA004_09650.
Acyl-carrier protein + Malonyl-CoA <=> Malonyl-[acyl-carrier protein]. Malonyl-CoA + Acyl-carrier protein <=> CoA + Malonyl-[acyl-carrier protein] (R01626, EC 2.3.1.39). Catalysed by [acyl-carrier-protein] S-malonyltransferase: fabD (GA004_14700).
Acetyl-CoA <=> Malonyl-CoA. ATP + Acetyl-CoA + HCO3- <=> ADP + Orthophosphate + Malonyl-CoA (R00742, EC 6.4.1.2). Catalysed by acetyl-CoA carboxylase, biotin carboxylase subunit: accC (GA004_17875); acetyl-CoA carboxylase carboxyl transferase subunit alpha: GA004_08970; acetyl-CoA carboxylase carboxyl transferase subunit beta: accD (GA004_08315); acetyl-CoA carboxylase biotin carboxyl carrier protein: accB (GA004_17870).
Acetaldehyde <=> Acetate. Acetaldehyde + NAD+ + H2O <=> Acetate + NADH + H+ (R00710, EC 1.2.1.3). Catalysed by aldehyde dehydrogenase (NAD+): GA004_10020.
Acetate <=> Acetyl-CoA. ATP + Acetate + CoA <=> AMP + Diphosphate + Acetyl-CoA (R00235, EC 6.2.1.1). Catalysed by acetyl-CoA synthetase: acs (GA004_09260).
Malonyl-CoA <=> Dodecanoyl-[acyl-carrier protein]. Malonyl-CoA + Acetyl-CoA <=> Dodecanoyl-[acyl-carrier protein] (R11671). Catalysed by 3-oxoacyl-[acyl-carrier protein] reductase: fabG (GA004_06410), GA004_10165; enoyl-[acyl-carrier protein] reductase I: GA004_15450; [acyl-carrier-protein] S-malonyltransferase: fabD.
L-Aspartate <=> Oxaloacetate. L-Aspartate + 2-Oxoglutarate <=> Oxaloacetate + L-Glutamate (R00355, EC 2.6.1.1). Catalysed by aspartate aminotransferase: GA004_02220.
Phosphoenolpyruvate + Glycerone <=> Pyruvate + Glycerone phosphate (R01012, EC 2.7.1.121). Catalysed by phosphoenolpyruvate---glycerone phosphotransferase subunit DhaK: GA004_04415.
Pyruvate <=> Phosphoenolpyruvate. ATP + Pyruvate <=> ADP + Phosphoenolpyruvate (R00200, EC 2.7.1.40). Catalysed by pyruvate kinase: pyk (GA004_05855).
Pyruvate <=> Acetyl-CoA. Pyruvate + CoA + NAD+ <=> Acetyl-CoA + CO2 + NADH + H+ (R00209, EC 1.2.1.104). Catalysed by pyruvate dehydrogenase E1 component subunit alpha: pdhA (GA004_17015); pyruvate dehydrogenase E1 component subunit beta: GA004_17020; dihydrolipoyl dehydrogenase: lpdA; pyruvate dehydrogenase E2 component (dihydrolipoyllysine-residue acetyltransferase): GA004_17025.
Pyruvate <=> Acetyl-CoA. 2 Reduced ferredoxin + Acetyl-CoA + CO2 + 2 H+ <=> 2 Oxidized ferredoxin + Pyruvate + CoA (R01196, EC 1.2.7.11). Catalysed by 2-oxoglutarate/2-oxoacid ferredoxin oxidoreductase subunit alpha: GA004_03015; 2-oxoglutarate/2-oxoacid ferredoxin oxidoreductase subunit beta: GA004_03020.
Sinapyl alcohol <=> Syringyl lignin (R03919, EC 1.11.1.21). Catalysed by catalase-peroxidase: katG (GA004_11145).
L-Tyrosine <=> 3-(4-Hydroxyphenyl)pyruvate. L-Tyrosine + 2-Oxoglutarate <=> 3-(4-Hydroxyphenyl)pyruvate + L-Glutamate (R00734, EC 2.6.1.1, 2.6.1.9). Catalysed by aspartate aminotransferase: GA004_02220; histidinol-phosphate aminotransferase: GA004_00180, hisC.
Coniferyl alcohol <=> Guaiacyl lignin (R02596, EC 1.11.1.21). Catalysed by catalase-peroxidase: katG.
4-Coumaryl alcohol <=> p-Hydroxyphenyl lignin (R04007, EC 1.11.1.21). Catalysed by catalase-peroxidase: katG.
Dimethylallyl diphosphate <=> tRNA containing 6-isopentenyladenosine. Dimethylallyl diphosphate + tRNA adenine <=> Diphosphate + tRNA containing 6-isopentenyladenosine (R01122, EC 2.5.1.75). Catalysed by tRNA dimethylallyltransferase: miaA (GA004_15910).
Dimethylallyl diphosphate <=> 1-Hydroxy-2-methyl-2-butenyl 4-diphosphate. Dimethylallyl diphosphate + 2 Oxidized ferredoxin + H2O <=> 1-Hydroxy-2-methyl-2-butenyl 4-diphosphate + 2 Reduced ferredoxin + 2 H+ (R08210, EC 1.17.7.4). Catalysed by 4-hydroxy-3-methylbut-2-en-1-yl diphosphate reductase: ispH.
2-Oxoglutarate <=> Succinyl-CoA. 2 Reduced ferredoxin + Succinyl-CoA + CO2 + 2 H+ <=> 2 Oxidized ferredoxin + 2-Oxoglutarate + CoA (R01197, EC 1.2.7.11, 1.2.7.3). Catalysed by 2-oxoglutarate/2-oxoacid ferredoxin oxidoreductase subunit alpha: GA004_03015; 2-oxoglutarate/2-oxoacid ferredoxin oxidoreductase subunit beta: GA004_03020.
2-Oxoglutarate <=> Succinyl-CoA. 2-Oxoglutarate + CoA + NAD+ <=> Succinyl-CoA + CO2 + NADH + H+ (R08549, EC 1.2.1.105). Catalysed by 2-oxoglutarate dehydrogenase E1 component: GA004_10570; dihydrolipoyl dehydrogenase: lpdA; 2-oxoglutarate dehydrogenase E2 component (dihydrolipoamide succinyltransferase): sucB (GA004_10575).
L-Glutamate <=> L-Glutamyl 5-phosphate. ATP + L-Glutamate <=> ADP + L-Glutamyl 5-phosphate (R00239, EC 2.7.2.11). Catalysed by glutamate 5-kinase: proB (GA004_17555).
L-Glutamate <=> N-Acetyl-L-glutamate. Acetyl-CoA + L-Glutamate <=> CoA + N-Acetyl-L-glutamate (R00259, EC 2.3.1.1). Catalysed by glutamate N-acetyltransferase / amino-acid N-acetyltransferase: argJ (GA004_01855); amino-acid N-acetyltransferase: argA (GA004_14455).
N-Acetyl-L-glutamate <=> N-Acetyl-L-glutamate 5-phosphate. ATP + N-Acetyl-L-glutamate <=> ADP + N-Acetyl-L-glutamate 5-phosphate (R02649, EC 2.7.2.8). Catalysed by acetylglutamate kinase: argB (GA004_01850).
Uroporphyrinogen I <=> Coproporphyrinogen I. Uroporphyrinogen I <=> Coproporphyrinogen I + 4 CO2 (R04972, EC 4.1.1.37). Catalysed by uroporphyrinogen decarboxylase: hemE.
Heme <=> Heme O. Heme + H2O + trans,trans-Farnesyl diphosphate <=> Heme O + Diphosphate (R07411, EC 2.5.1.141). Catalysed by heme o synthase: cyoE (GA004_13200).
Heme O <=> Heme A. Heme O + H2O + 2 Acceptor <=> Heme A + 2 Reduced acceptor (R07412, EC 1.17.99.9). Catalysed by heme a synthase: GA004_13195.
Heme <=> Biliverdin-IX-delta. Heme + 3 Reduced acceptor + 3 Oxygen <=> Biliverdin-IX-delta + CO + Fe2+ + 3 Acceptor + 3 H2O (R11816, EC 1.14.99.58). Catalysed by heme oxygenase (biliverdin-IX-beta and delta-forming): GA004_11465.
3-Phospho-D-glycerate <=> 3-Phospho-D-glyceroyl phosphate. ATP + 3-Phospho-D-glycerate <=> ADP + 3-Phospho-D-glyceroyl phosphate (R01512, EC 2.7.2.3). Catalysed by phosphoglycerate kinase: GA004_04140.
3-Phospho-D-glycerate <=> 3-Phosphonooxypyruvate. 3-Phospho-D-glycerate + NAD+ <=> 3-Phosphonooxypyruvate + NADH + H+ (R01513, EC 1.1.1.95). Catalysed by D-3-phosphoglycerate dehydrogenase / 2-oxoglutarate reductase: serA (GA004_17270).
L-Serine <=> Pyruvate. L-Serine <=> Pyruvate + Ammonia (R00220, EC 4.3.1.19). Catalysed by threonine dehydratase: GA004_00860.
L-Serine <=> O-Phospho-L-serine. O-Phospho-L-serine + H2O <=> L-Serine + Orthophosphate (R00582, EC 3.1.3.3). Catalysed by phosphoserine / homoserine phosphotransferase: thrH.
O-Phospho-L-serine <=> 3-Phosphonooxypyruvate. O-Phospho-L-serine + 2-Oxoglutarate <=> 3-Phosphonooxypyruvate + L-Glutamate (R04173, EC 2.6.1.52). Catalysed by phosphoserine aminotransferase: GA004_06840.
L-Cystathionine <=> L-Homocysteine. L-Cystathionine + H2O <=> L-Homocysteine + Ammonia + Pyruvate (R01286, EC 4.4.1.13). Catalysed by cysteine-S-conjugate beta-lyase: GA004_03535.
L-Homocysteine <=> L-Methionine. 5-Methyltetrahydrofolate + L-Homocysteine <=> Tetrahydrofolate + L-Methionine (R00946, EC 2.1.1.13). Catalysed by 5-methyltetrahydrofolate--homocysteine methyltransferase: metH (GA004_00660).
2-(2'-Methylthio)ethylmalic acid <=> 3-(2'-Methylthio)ethylmalic acid (R08620, EC 4.2.1.170). Catalysed by 3-isopropylmalate/(R)-2-methylmalate dehydratase large subunit: leuC.
2-Oxo-5-methylthiopentanoic acid <=> Homomethionine. 2-Oxo-5-methylthiopentanoic acid + L-Amino acid <=> Homomethionine + 2-Oxo acid (R08622, EC 2.6.1.-). Catalysed by branched-chain amino acid aminotransferase: ilvE, GA004_12945.
D-Glycerate <=> 2-Phospho-D-glycerate. D-Glycerate + ATP <=> 2-Phospho-D-glycerate + ADP (R08572, EC 2.7.1.165). Catalysed by glycerate 2-kinase: GA004_00900.
2-Phospho-D-glycerate <=> Phosphoenolpyruvate. 2-Phospho-D-glycerate <=> Phosphoenolpyruvate + H2O (R00658, EC 4.2.1.11). Catalysed by enolase 1/2/3: eno (GA004_08890).
2-Phospho-D-glycerate <=> 3-Phospho-D-glycerate (R01518, EC 5.4.2.12). Catalysed by 2,3-bisphosphoglycerate-independent phosphoglycerate mutase: gpmI (GA004_15220).
Ammonia <=> L-Glutamine. L-Glutamine + H2O <=> L-Glutamate + Ammonia (R00256, EC 6.3.5.5). Catalysed by carbamoyl-phosphate synthase large subunit: carB; carbamoyl-phosphate synthase small subunit: carA.
L-Proline <=> (S)-1-Pyrroline-5-carboxylate. L-Proline + NAD+ <=> (S)-1-Pyrroline-5-carboxylate + NADH + H+ (R01248, EC 1.5.1.2). Catalysed by pyrroline-5-carboxylate reductase: proC (GA004_06385).
L-Proline <=> (S)-1-Pyrroline-5-carboxylate. L-Proline + NADP+ <=> (S)-1-Pyrroline-5-carboxylate + NADPH + H+ (R01251, EC 1.5.1.2). Catalysed by pyrroline-5-carboxylate reductase: proC.
ATP + Glycerol <=> ADP + sn-Glycerol 3-phosphate (R00847, EC 2.7.1.30). Catalysed by glycerol kinase: glpK (GA004_14275).
Links D-Glyceraldehyde and D-Glycerate. D-Glyceraldehyde + NAD+ + H2O <=> D-Glycerate + NADH + H+ (R01752, EC 1.2.1.3). Catalysed by aldehyde dehydrogenase (NAD+): GA004_10020.
CDP-diacylglycerol <=> Phosphatidylserine. CDP-diacylglycerol + L-Serine <=> CMP + Phosphatidylserine (R01800, EC 2.7.8.8). Catalysed by CDP-diacylglycerol---serine O-phosphatidyltransferase: pssA (GA004_01910).
Phosphatidylserine <=> Phosphatidylethanolamine. Phosphatidylserine <=> Phosphatidylethanolamine + CO2 (R02055, EC 4.1.1.65). Catalysed by phosphatidylserine decarboxylase: psd (GA004_15865).
Phosphatidate <=> CDP-diacylglycerol. CTP + Phosphatidate <=> Diphosphate + CDP-diacylglycerol (R01799, EC 2.7.7.41). Catalysed by phosphatidate cytidylyltransferase: GA004_15110.
ADP <=> ATP. ATP + NDP <=> ADP + Nucleoside triphosphate (R00331, EC 2.7.4.6). Catalysed by nucleoside-diphosphate kinase: ndk (GA004_06425).
L-Glutamate 5-semialdehyde <=> L-Glutamyl 5-phosphate. L-Glutamate 5-semialdehyde + Orthophosphate + NADP+ <=> L-Glutamyl 5-phosphate + NADPH + H+ (R03313, EC 1.2.1.41). Catalysed by glutamate-5-semialdehyde dehydrogenase: GA004_00090.
N-Acetyl-L-glutamate 5-semialdehyde <=> N-Acetyl-L-glutamate 5-phosphate. N-Acetyl-L-glutamate 5-semialdehyde + Orthophosphate + NADP+ <=> N-Acetyl-L-glutamate 5-phosphate + NADPH + H+ (R03443, EC 1.2.1.38). Catalysed by N-acetyl-gamma-glutamyl-phosphate reductase: argC (GA004_01860).
sn-Glycerol 3-phosphate <=> Glycerone phosphate. sn-Glycerol 3-phosphate + NAD+ <=> Glycerone phosphate + NADH + H+ (R00842, EC 1.1.1.94). Catalysed by glycerol-3-phosphate dehydrogenase (NAD(P)+): GA004_01205.
sn-Glycerol 3-phosphate <=> Glycerone phosphate. sn-Glycerol 3-phosphate + NADP+ <=> Glycerone phosphate + NADPH + H+ (R00844, EC 1.1.1.94). Catalysed by glycerol-3-phosphate dehydrogenase (NAD(P)+): GA004_01205.
sn-Glycerol 3-phosphate <=> Glycerone phosphate. sn-Glycerol 3-phosphate + FAD <=> Glycerone phosphate + FADH2 (R00848, EC 1.1.5.3). Catalysed by glycerol-3-phosphate dehydrogenase: GA004_14945.
sn-Glycerol 3-phosphate <=> 1-Acyl-sn-glycerol 3-phosphate. Acyl phosphate + sn-Glycerol 3-phosphate <=> 1-Acyl-sn-glycerol 3-phosphate + Orthophosphate (R12241, EC 2.3.1.275). Catalysed by acyl phosphate:glycerol-3-phosphate acyltransferase: plsY (GA004_17265).
D-Ribulose 5-phosphate <=> D-Xylulose 5-phosphate (R01529, EC 5.1.3.1). Catalysed by ribulose-phosphate 3-epimerase: rpe (GA004_14555).
2-Polyprenyl-6-methoxy-1,4-benzoquinone <=> 2-Polyprenyl-3-methyl-6-methoxy-1,4-benzoquinone. 2-Polyprenyl-6-methoxy-1,4-benzoquinone + S-Adenosyl-L-methionine <=> 2-Polyprenyl-3-methyl-6-methoxy-1,4-benzoquinone + S-Adenosyl-L-homocysteine (R08774). Catalysed by demethylmenaquinone methyltransferase / 2-methoxy-6-polyprenyl-1,4-benzoquinol methylase: GA004_17295.
D-Fructose 6-phosphate <=> D-Fructose 1,6-bisphosphate. ATP + D-Fructose 6-phosphate <=> ADP + D-Fructose 1,6-bisphosphate (R00756, EC 2.7.1.11). Catalysed by ATP-dependent phosphofructokinase / diphosphate-dependent phosphofructokinase: GA004_02100.
D-Fructose 1,6-bisphosphate <=> Glycerone phosphate + D-Glyceraldehyde 3-phosphate (R01068, EC 4.1.2.13). Catalysed by fructose-bisphosphate aldolase, class II: fbaA (GA004_17450); fructose-bisphosphate aldolase, class I: GA004_09425.
D-Glyceraldehyde 3-phosphate <=> Glycerone phosphate (R01015, EC 5.3.1.1). Catalysed by triosephosphate isomerase (TIM): tpiA (GA004_04145).
D-Glyceraldehyde 3-phosphate <=> 3-Phospho-D-glyceroyl phosphate. D-Glyceraldehyde 3-phosphate + Orthophosphate + NAD+ <=> 3-Phospho-D-glyceroyl phosphate + NADH + H+ (R01061, EC 1.2.1.12). Catalysed by glyceraldehyde 3-phosphate dehydrogenase (phosphorylating): gap (GA004_04135).
D-Glyceraldehyde 3-phosphate + D-Fructose 6-phosphate <=> D-Erythrose 4-phosphate + D-Xylulose 5-phosphate. D-Fructose 6-phosphate + D-Glyceraldehyde 3-phosphate <=> D-Erythrose 4-phosphate + D-Xylulose 5-phosphate (R01067, EC 2.2.1.1). Catalysed by transketolase: tkt (GA004_15985).
D-Glyceraldehyde 3-phosphate + Sedoheptulose 7-phosphate <=> D-Xylulose 5-phosphate + D-Ribose 5-phosphate. Sedoheptulose 7-phosphate + D-Glyceraldehyde 3-phosphate <=> D-Ribose 5-phosphate + D-Xylulose 5-phosphate (R01641, EC 2.2.1.1). Catalysed by transketolase: tkt.
D-Ribose 5-phosphate <=> 5-Phospho-alpha-D-ribose 1-diphosphate. ATP + D-Ribose 5-phosphate <=> AMP + 5-Phospho-alpha-D-ribose 1-diphosphate (R01049, EC 2.7.6.1). Catalysed by ribose-phosphate pyrophosphokinase: GA004_13390.
D-Ribose 5-phosphate <=> D-Ribulose 5-phosphate (R01056, EC 5.3.1.6). Catalysed by ribose 5-phosphate isomerase B: rpiB (GA004_17950).
D-Glyceraldehyde 3-phosphate + Sedoheptulose 7-phosphate <=> D-Erythrose 4-phosphate + D-Fructose 6-phosphate. Sedoheptulose 7-phosphate + D-Glyceraldehyde 3-phosphate <=> D-Erythrose 4-phosphate + D-Fructose 6-phosphate (R08575, EC 2.2.1.2). Catalysed by transaldolase: tal (GA004_01895).
D-Fructose 6-phosphate <=> D-Fructose 1,6-bisphosphate. Diphosphate + D-Fructose 6-phosphate <=> Orthophosphate + D-Fructose 1,6-bisphosphate (R00764, EC 2.7.1.90). Catalysed by diphosphate-dependent phosphofructokinase: GA004_01565; ATP-dependent phosphofructokinase / diphosphate-dependent phosphofructokinase: GA004_02100.
L-2-Aminoadipate <=> 2-Oxoadipate. L-2-Aminoadipate + 2-Oxoglutarate <=> 2-Oxoadipate + L-Glutamate (R01939, EC 2.6.1.39). Catalysed by 2-aminoadipate transaminase: GA004_12125.
2-Oxoadipate <=> Glutaryl-CoA. 2-Oxoadipate + CoA + NAD+ <=> Glutaryl-CoA + CO2 + NADH + H+ (R01933, EC 1.2.1.-). Catalysed by dihydrolipoyl dehydrogenase: lpdA; 2-oxoglutarate dehydrogenase E2 component (dihydrolipoamide succinyltransferase): sucB.
Indole <=> L-Tryptophan. L-Serine + Indole <=> L-Tryptophan + H2O (R00674, EC 4.2.1.20). Catalysed by tryptophan synthase alpha chain: trpA; tryptophan synthase beta chain: trpB.
L-Arginine <=> Agmatine. L-Arginine <=> Agmatine + CO2 (R00566, EC 4.1.1.19). Catalysed by arginine decarboxylase: speA (GA004_08900).
Agmatine <=> N1-[(S)-3-amino-3-carboxypropyl]agmatine. N1-[(S)-3-amino-3-carboxypropyl]agmatine + NADP+ + H2O <=> Agmatine + L-Aspartate 4-semialdehyde + NADPH + H+ (R13291, EC 1.5.1.55). Catalysed by carboxyaminopropylagmatine dehydrogenase: GA004_06955.
N1-[(S)-3-amino-3-carboxypropyl]agmatine <=> N1-(3-Aminopropyl)agmatine. N1-[(S)-3-amino-3-carboxypropyl]agmatine <=> N1-(3-Aminopropyl)agmatine + CO2 (R13284, EC 4.1.1.127). Catalysed by carboxyaminopropylagmatine decarboxylase: nspC (GA004_06950).
N1-(3-Aminopropyl)agmatine <=> Spermidine. N1-(3-Aminopropyl)agmatine + H2O <=> Spermidine + Urea (R10347, EC 3.5.3.24). Catalysed by N1-aminopropylagmatine ureohydrolase: speB (GA004_06945).
Isocitrate <=> Oxalosuccinate. Isocitrate + NADP+ <=> Oxalosuccinate + NADPH + H+ (R01899, EC 1.1.1.42). Catalysed by isocitrate dehydrogenase: GA004_17350.
Oxalosuccinate <=> 2-Oxoglutarate. Oxalosuccinate <=> 2-Oxoglutarate + CO2 (R00268, EC 1.1.1.42). Catalysed by isocitrate dehydrogenase: GA004_17350.
(S)-Malate <=> Fumarate. (S)-Malate <=> Fumarate + H2O (R01082, EC 4.2.1.2). Catalysed by fumarate hydratase, class I: GA004_06065.
D-Glucose 1-phosphate <=> alpha-D-Glucose 6-phosphate (R00959, EC 5.4.2.2). Catalysed by phosphoglucomutase: GA004_10385.
alpha-D-Glucose 6-phosphate <=> beta-D-Glucose 6-phosphate (R02739, EC 5.3.1.9). Catalysed by glucose-6-phosphate isomerase: GA004_08565.
beta-D-Glucose 6-phosphate <=> D-Glucono-1,5-lactone 6-phosphate. beta-D-Glucose 6-phosphate + NADP+ <=> D-Glucono-1,5-lactone 6-phosphate + NADPH + H+ (R02736, EC 1.1.1.363, 1.1.1.49). Catalysed by glucose-6-phosphate 1-dehydrogenase: zwf (GA004_15030).
D-Glucono-1,5-lactone 6-phosphate <=> 6-Phospho-D-gluconate. D-Glucono-1,5-lactone 6-phosphate + H2O <=> 6-Phospho-D-gluconate (R02035, EC 3.1.1.31). Catalysed by 6-phosphogluconolactonase: GA004_08755, GA004_09410, GA004_09665.
6-Phospho-D-gluconate <=> D-Ribulose 5-phosphate. 6-Phospho-D-gluconate + NADP+ <=> D-Ribulose 5-phosphate + CO2 + NADPH + H+ (R01528, EC 1.1.1.44). Catalysed by 6-phosphogluconate dehydrogenase: gndA (GA004_02140).
6-Phospho-D-gluconate <=> D-Ribulose 5-phosphate. 6-Phospho-D-gluconate + NAD+ <=> D-Ribulose 5-phosphate + CO2 + NADH + H+ (R10221, EC 1.1.1.343). Catalysed by 6-phosphogluconate dehydrogenase: gndA.
beta-D-Glucose 6-phosphate <=> D-Glucono-1,5-lactone 6-phosphate. beta-D-Glucose 6-phosphate + NAD+ <=> D-Glucono-1,5-lactone 6-phosphate + NADH + H+ (R10907, EC 1.1.1.363). Catalysed by glucose-6-phosphate 1-dehydrogenase: zwf.
alpha-D-Glucose 6-phosphate <=> beta-D-Fructose 6-phosphate (R02740, EC 5.3.1.9). Catalysed by glucose-6-phosphate isomerase: GA004_08565.
alpha-D-Glucose 6-phosphate <=> D-Fructose 6-phosphate (R13199, EC 5.3.1.9). Catalysed by glucose-6-phosphate isomerase: GA004_08565.
D-Glucose 1-phosphate <=> D-Glucose 6-phosphate (R08639, EC 5.4.2.2). Catalysed by phosphoglucomutase: GA004_10385.
D-Glucono-1,5-lactone <=> D-Gluconic acid. D-Glucono-1,5-lactone + H2O <=> D-Gluconic acid (R01519, EC 3.1.1.17). Catalysed by gluconolactonase: GA004_00890, GA004_04540, GA004_07740, GA004_11615, GA004_12270, GA004_13125.
D-Glucose <=> D-Glucono-1,5-lactone. D-Glucose + Ubiquinone <=> D-Glucono-1,5-lactone + Ubiquinol (R06620, EC 1.1.5.2). Catalysed by quinoprotein glucose dehydrogenase: GA004_08820.
D-Glucose 6-phosphate <=> D-Fructose 6-phosphate (R00771, EC 5.3.1.9). Catalysed by glucose-6-phosphate isomerase: GA004_08565.
1D-myo-Inositol 3-phosphate <=> myo-Inositol. 1D-myo-Inositol 3-phosphate + H2O <=> myo-Inositol + Orthophosphate (R01187, EC 3.1.3.25). Catalysed by myo-inositol-1(or 4)-monophosphatase: GA004_13215, GA004_14320.
myo-Inositol <=> 2,4,6/3,5-Pentahydroxycyclohexanone. myo-Inositol + NAD+ <=> 2,4,6/3,5-Pentahydroxycyclohexanone + NADH + H+ (R01183, EC 1.1.1.18). Catalysed by myo-inositol 2-dehydrogenase / D-chiro-inositol 1-dehydrogenase: GA004_15905.
Starch <=> D-Glucose 1-phosphate. Starch + Orthophosphate <=> Amylose + D-Glucose 1-phosphate (R02111, EC 2.4.1.1). Catalysed by glycogen phosphorylase: GA004_08865; 4-alpha-glucanotransferase: malQ (GA004_15430).
L-Homoserine <=> O-Succinyl-L-homoserine. Succinyl-CoA + L-Homoserine <=> CoA + O-Succinyl-L-homoserine (R01777, EC 2.3.1.46). Catalysed by homoserine O-acetyltransferase/O-succinyltransferase: GA004_00840.
O-Succinyl-L-homoserine <=> Succinate + L-Cystathionine. O-Succinyl-L-homoserine + L-Cysteine <=> L-Cystathionine + Succinate (R03260, EC 2.5.1.48). Catalysed by cystathionine gamma-synthase: GA004_00390.
Succinate <=> Succinyl-CoA. ATP + Succinate + CoA <=> ADP + Orthophosphate + Succinyl-CoA (R00405, EC 6.2.1.5). Catalysed by succinyl-CoA synthetase alpha subunit: sucD (GA004_02625); succinyl-CoA synthetase beta subunit: sucC (GA004_02620).
Succinate <=> Fumarate. Quinone + Succinate <=> Hydroquinone + Fumarate (R02164, EC 1.3.5.1). Catalysed by succinate dehydrogenase flavoprotein subunit: GA004_01220; succinate dehydrogenase iron-sulfur subunit: GA004_01215; succinate dehydrogenase cytochrome b subunit: GA004_01225.
L-Threonine <=> 2-Oxobutanoate. L-Threonine <=> 2-Oxobutanoate + Ammonia (R00996, EC 4.3.1.19). Catalysed by threonine dehydratase: GA004_00860.
Fe-coproporphyrin III <=> Coproporphyrin III. Fe-coproporphyrin III + 2 H+ <=> Coproporphyrin III + Fe2+ (R11329, EC 4.99.1.9). Catalysed by protoporphyrin/coproporphyrin ferrochelatase: hemH.
Aminofructose 6-phosphate <=> Iminoerythrose 4-phosphate. Aminofructose 6-phosphate + D-Ribose 5-phosphate <=> Iminoerythrose 4-phosphate + Sedoheptulose 7-phosphate (R06590, EC 2.2.1.1). Catalysed by transketolase: tkt.
IMP <=> 1-(5'-Phosphoribosyl)-5-formamido-4-imidazolecarboxamide. IMP + H2O <=> 1-(5'-Phosphoribosyl)-5-formamido-4-imidazolecarboxamide (R01127, EC 3.5.4.10). Catalysed by phosphoribosylaminoimidazolecarboxamide formyltransferase / IMP cyclohydrolase: GA004_08170, GA004_09780.
IMP <=> Xanthosine 5'-phosphate. IMP + NAD+ + H2O <=> Xanthosine 5'-phosphate + NADH + H+ (R01130, EC 1.1.1.205). Catalysed by IMP dehydrogenase: GA004_14355.
Xanthosine 5'-phosphate <=> Xanthine. Xanthosine 5'-phosphate + Diphosphate <=> Xanthine + 5-Phospho-alpha-D-ribose 1-diphosphate (R02142, EC 2.4.2.8). Catalysed by hypoxanthine phosphoribosyltransferase: hpt (GA004_14560).
Xanthosine 5'-phosphate <=> Xanthosine. Xanthosine 5'-phosphate + H2O <=> Xanthosine + Orthophosphate (R02719, EC 3.1.3.5). Catalysed by 5'/3'-nucleotidase: surE (GA004_06845).
Xanthosine <=> Xanthine. Xanthosine + Orthophosphate <=> Xanthine + alpha-D-Ribose 1-phosphate (R02297, EC 2.4.2.1). Catalysed by purine-nucleoside phosphorylase: GA004_13660.
L-Asparagine <=> L-Aspartate. L-Asparagine + H2O <=> L-Aspartate + Ammonia (R00485, EC 3.5.1.1). Catalysed by L-asparaginase: GA004_02695, GA004_02700.
Sulfate <=> Adenylyl sulfate. ATP + Sulfate <=> Diphosphate + Adenylyl sulfate (R00529, EC 2.7.7.4). Catalysed by sulfate adenylyltransferase subunit 1: GA004_12115; sulfate adenylyltransferase subunit 2: cysD (GA004_12120).
N-Acetylornithine <=> L-Ornithine. N-Acetylornithine + H2O <=> Acetate + L-Ornithine (R00669, EC 3.5.1.16). Catalysed by acetylornithine deacetylase: GA004_11515.
5-Phosphoribosylamine <=> 5-Phospho-alpha-D-ribose 1-diphosphate. 5-Phosphoribosylamine + Diphosphate + L-Glutamate <=> L-Glutamine + 5-Phospho-alpha-D-ribose 1-diphosphate + H2O (R01072, EC 2.4.2.14). Catalysed by amidophosphoribosyltransferase: GA004_04085.
L-Leucine <=> 4-Methyl-2-oxopentanoate. L-Leucine + 2-Oxoglutarate <=> 4-Methyl-2-oxopentanoate + L-Glutamate (R01090, EC 2.6.1.42). Catalysed by branched-chain amino acid aminotransferase: ilvE, GA004_12945.
Butanoyl-CoA <=> Crotonoyl-CoA. Butanoyl-CoA + NAD+ <=> Crotonoyl-CoA + NADH + H+ (R01171, EC 1.3.1.44). Catalysed by enoyl-[acyl-carrier protein] reductase / trans-2-enoyl-CoA reductase (NAD+): GA004_17315.
alpha-D-Glucose <=> beta-D-Glucose (R01602, EC 5.1.3.3). Catalysed by aldose 1-epimerase: GA004_03350, GA004_10340, GA004_11125.
Apo-[acyl-carrier protein] <=> Acyl-carrier protein. CoA + Apo-[acyl-carrier protein] <=> Adenosine 3',5'-bisphosphate + Acyl-carrier protein (R01625, EC 2.7.8.7). Catalysed by holo-[acyl-carrier protein] synthase: acpS (GA004_16550).
N-Acetylornithine <=> N-Acetyl-L-glutamate 5-semialdehyde. N-Acetylornithine + 2-Oxoglutarate <=> N-Acetyl-L-glutamate 5-semialdehyde + L-Glutamate (R02283, EC 2.6.1.11). Catalysed by acetylornithine/N-succinyldiaminopimelate aminotransferase: GA004_01845.
5-Phosphoribosylamine <=> 5'-Phosphoribosylglycinamide. ATP + 5-Phosphoribosylamine + Glycine <=> ADP + Orthophosphate + 5'-Phosphoribosylglycinamide (R04144, EC 6.3.4.13). Catalysed by phosphoribosylamine---glycine ligase: purD (GA004_14235).
5'-Phosphoribosylglycinamide <=> 5'-Phosphoribosyl-N-formylglycinamide. 10-Formyltetrahydrofolate + 5'-Phosphoribosylglycinamide <=> Tetrahydrofolate + 5'-Phosphoribosyl-N-formylglycinamide (R04325, EC 2.1.2.2). Catalysed by phosphoribosylglycinamide formyltransferase 1: purN (GA004_00120).
5'-Phosphoribosyl-N-formylglycinamide <=> 2-(Formamido)-N1-(5'-phosphoribosyl)acetamidine. ATP + 5'-Phosphoribosyl-N-formylglycinamide + L-Glutamine + H2O <=> ADP + Orthophosphate + 2-(Formamido)-N1-(5'-phosphoribosyl)acetamidine + L-Glutamate (R04463, EC 6.3.5.3). Catalysed by phosphoribosylformylglycinamidine synthase: purL (GA004_04460).
2-(Formamido)-N1-(5'-phosphoribosyl)acetamidine <=> Aminoimidazole ribotide. ATP + 2-(Formamido)-N1-(5'-phosphoribosyl)acetamidine <=> ADP + Orthophosphate + Aminoimidazole ribotide (R04208, EC 6.3.3.1). Catalysed by phosphoribosylformylglycinamidine cyclo-ligase: purM (GA004_04090).
Aminoimidazole ribotide <=> 5-Carboxyamino-1-(5-phospho-D-ribosyl)imidazole. ATP + Aminoimidazole ribotide + HCO3- <=> ADP + Orthophosphate + 5-Carboxyamino-1-(5-phospho-D-ribosyl)imidazole (R07404, EC 6.3.4.18). Catalysed by 5-(carboxyamino)imidazole ribonucleotide synthase: GA004_14280.
5-Carboxyamino-1-(5-phospho-D-ribosyl)imidazole <=> 1-(5-Phospho-D-ribosyl)-5-amino-4-imidazolecarboxylate (R07405, EC 5.4.99.18). Catalysed by 5-(carboxyamino)imidazole ribonucleotide mutase: purE (GA004_14285).
1-(5-Phospho-D-ribosyl)-5-amino-4-imidazolecarboxylate <=> 1-(5'-Phosphoribosyl)-5-amino-4-(N-succinocarboxamide)-imidazole. ATP + 1-(5-Phospho-D-ribosyl)-5-amino-4-imidazolecarboxylate + L-Aspartate <=> ADP + Orthophosphate + 1-(5'-Phosphoribosyl)-5-amino-4-(N-succinocarboxamide)-imidazole (R04591, EC 6.3.2.6). Catalysed by phosphoribosylaminoimidazole-succinocarboxamide synthase: GA004_04380.
1-(5'-Phosphoribosyl)-5-amino-4-(N-succinocarboxamide)-imidazole <=> 1-(5'-Phosphoribosyl)-5-amino-4-imidazolecarboxamide. 1-(5'-Phosphoribosyl)-5-amino-4-(N-succinocarboxamide)-imidazole <=> Fumarate + 1-(5'-Phosphoribosyl)-5-amino-4-imidazolecarboxamide (R04559, EC 4.3.2.2). Catalysed by adenylosuccinate lyase: GA004_02180.
1-(5'-Phosphoribosyl)-5-amino-4-imidazolecarboxamide <=> 1-(5'-Phosphoribosyl)-5-formamido-4-imidazolecarboxamide. 10-Formyltetrahydrofolate + 1-(5'-Phosphoribosyl)-5-amino-4-imidazolecarboxamide <=> Tetrahydrofolate + 1-(5'-Phosphoribosyl)-5-formamido-4-imidazolecarboxamide (R04560, EC 2.1.2.3). Catalysed by phosphoribosylaminoimidazolecarboxamide formyltransferase / IMP cyclohydrolase: GA004_08170, GA004_09780.
5'-Phosphoribosylglycinamide <=> 5'-Phosphoribosyl-N-formylglycinamide. Formate + ATP + 5'-Phosphoribosylglycinamide <=> ADP + Orthophosphate + 5'-Phosphoribosyl-N-formylglycinamide (R06974, EC 6.3.1.21). Catalysed by phosphoribosylglycinamide formyltransferase 2: purT (GA004_05085).
2-Octaprenyl-6-methoxy-1,4-benzoquinone <=> 2-Octaprenyl-3-methyl-6-methoxy-1,4-benzoquinone. 2-Octaprenyl-6-methoxy-1,4-benzoquinone + S-Adenosyl-L-methionine <=> 2-Octaprenyl-3-methyl-6-methoxy-1,4-benzoquinone + S-Adenosyl-L-homocysteine (R04990). Catalysed by demethylmenaquinone methyltransferase / 2-methoxy-6-polyprenyl-1,4-benzoquinol methylase: GA004_17295.
dTDP-6-deoxy-beta-L-talose <=> dTDP-L-rhamnose (R10279, EC 5.1.3.25). Catalysed by dTDP-L-rhamnose 4-epimerase: GA004_16475.
D-Fructose <=> D-Fructose 6-phosphate. ATP + D-Fructose <=> ADP + D-Fructose 6-phosphate (R00760, EC 2.7.1.4). Catalysed by fructokinase: GA004_07180.
Sucrose <=> D-Fructose. Sucrose + H2O <=> D-Fructose + D-Glucose (R00801, EC 3.2.1.26). Catalysed by beta-fructofuranosidase: GA004_07210.
(S)-3-Methyl-2-oxopentanoic acid + Enzyme N6-(lipoyl)lysine <=> [Dihydrolipoyllysine-residue (2-methylpropanoyl)transferase] S-(2-methylbutanoyl)dihydrolipoyllysine + CO2 (R04225, EC 1.2.4.4). Catalysed by 2-oxoisovalerate dehydrogenase E1 component: GA004_17965.
Enzyme N6-(dihydrolipoyl)lysine + NAD+ <=> Enzyme N6-(lipoyl)lysine + NADH + H+ (R07618, EC 1.8.1.4). Catalysed by dihydrolipoyl dehydrogenase: lpdA.

Other genes on the map
ppdK (GA004_12450): pyruvate, phosphate dikinase [K01006; EC 2.7.9.1]
GA004_08835: rhodanese-like domain-containing protein [K02439; EC 2.8.1.1]
plsX (GA004_14535): phosphate acyltransferase PlsX [K03621; EC 2.3.1.274]
GA004_17050: 50S ribosomal protein L11 methyltransferase [K21170]

Modules complete in this genome
Lysine biosynthesis, DAP aminotransferase pathway, aspartate => lysine (M00527)
Valine/isoleucine biosynthesis, pyruvate => valine / 2-oxobutanoate => isoleucine (M00019)
Cysteine biosynthesis, serine => cysteine (M00021)
Tryptophan biosynthesis, chorismate => tryptophan (M00023)
C10-C20 isoprenoid biosynthesis, bacteria (M00364)
C10-C20 isoprenoid biosynthesis, archaea (M00365)
Pantothenate biosynthesis, valine/L-aspartate => pantothenate (M00119)
Threonine biosynthesis, aspartate => homoserine => threonine (M00018)
Heme biosynthesis, plants and bacteria, glutamate => heme (M00121)
C5 isoprenoid biosynthesis, non-mevalonate pathway (M00096)
Leucine biosynthesis, 2-oxoisovalerate => 2-oxoisocaproate (M00432)

Related pathways
Glycolysis / Gluconeogenesis; Citrate cycle (TCA cycle); Pentose phosphate pathway; Ascorbate and aldarate metabolism; Ubiquinone and other terpenoid-quinone biosynthesis; Arginine biosynthesis; Purine metabolism; Alanine, aspartate and glutamate metabolism; Glycine, serine and threonine metabolism; Monobactam biosynthesis; Cysteine and methionine metabolism; Valine, leucine and isoleucine degradation; Valine, leucine and isoleucine biosynthesis; Lysine biosynthesis; Carbapenem biosynthesis; Histidine metabolism; Tryptophan metabolism; Phenylalanine, tyrosine and tryptophan biosynthesis; Novobiocin biosynthesis; Phosphonate and phosphinate metabolism; Cyanoamino acid metabolism; Starch and sucrose metabolism; Streptomycin biosynthesis; Polyketide sugar unit biosynthesis; Acarbose and validamycin biosynthesis; Glycerophospholipid metabolism; Glyoxylate and dicarboxylate metabolism; Butanoate metabolism; Riboflavin metabolism; Pantothenate and CoA biosynthesis; Porphyrin metabolism; Terpenoid backbone biosynthesis; Carotenoid biosynthesis; Biosynthesis of ansamycins; Biosynthesis of enediyne antibiotics
